pyruvate fermentation to isobutanol (engineered) in an organism or community that the file does not name
Subsystem of GCA_000020225.1 (dienerlab/2026_strain_course), a genome-scale metabolic model of an organism or community that the file does not name. It holds 19 reactions and 7 genes.

reaction | equation | compartment | EC | gene rule | PMID
rxn00763_c0: Glycerol:NAD+ oxidoreductase | NAD + Glycerol ⇌ H+ + NADH + D-Glyceraldehyde | cytosol | 1.1.1.21 | CP001071_1_1529 or CP001071_1_1785 or CP001071_1_1809 | -
rxn15466_c0: (R)-2,3-Dihydroxy-3-methylbutanoate:NADP+ oxidoreductase (isomerizing) | NADP + (2R)-2,3-dihydroxy-3-methylbutanoate ⇌ H+ + NADPH + (2S)-2-hydroxy-2-methyl-3-oxobutanoate | cytosol | 1.1.1.86 | CP001071_1_1180 | -
rxn15491_c0: (S)-2-Acetolactate pyruvate-lyase (carboxylating) | TPP + (2S)-2-hydroxy-2-methyl-3-oxobutanoate ⇌ Pyruvate + 2-Hydroxyethyl-ThPP | cytosol | 2.2.1.6 | CP001071_1_1653 | -
rxn00003_c0: pyruvate:pyruvate acetaldehydetransferase (decarboxylating) | H+ + 2 Pyruvate → CO2 + ALCTT | cytosol | 2.2.1.6 | CP001071_1_1653 | -
rxn02185_c0: 2-Acetolactate pyruvate-lyase (carboxylating) | ALCTT + TPP ⇌ Pyruvate + 2-Hydroxyethyl-ThPP | cytosol | 2.2.1.6 | CP001071_1_1653 | -
rxn00011_c0: pyruvate:thiamin diphosphate acetaldehydetransferase (decarboxylating) | H+ + Pyruvate + TPP → CO2 + 2-Hydroxyethyl-ThPP | cytosol | 2.2.1.6 | CP001071_1_1653 and CP001071_1_889 | -
rxn03194_c0: (S)-2-Aceto-2-hydroxybutanoate pyruvate-lyase (carboxylating) | 2-Hydroxyethyl-ThPP + 2-Oxobutyrate ⇌ TPP + 2-Aceto-2-hydroxybutanoate | cytosol | 2.2.1.6 | CP001071_1_1653 | -
rxn03436_c0: (S)-2-Aceto-2-hydroxybutanoate:NADP+ oxidoreductase (isomerizing) | 2-Aceto-2-hydroxybutanoate ⇌ (R)-3-Hydroxy-3-methyl-2-oxopentanoate | cytosol | 1.1.1.86 | CP001071_1_1180 | -
rxn03435_c0: (R)-2,3-Dihydroxy-3-methylpentanoate:NADP+ oxidoreductase (isomerizing) | NADP + 2,3-Dihydroxy-3-methylvalerate ⇌ H+ + NADPH + (R)-3-Hydroxy-3-methyl-2-oxopentanoate | cytosol | 1.1.1.86 | CP001071_1_1180 | -
rxn08764_c0: ketol-acid reductoisomerase (2-Acetolactate) | H+ + NADPH + 2-Aceto-2-hydroxybutanoate ⇌ NADP + 2,3-Dihydroxy-3-methylvalerate | cytosol | 1.1.1.86 | CP001071_1_1180 | -
rxn03437_c0: (R)-2,3-Dihydroxy-3-methylpentanoate hydro-lyase | 2,3-Dihydroxy-3-methylvalerate → H2O + 3MOP | cytosol | 4.2.1.9 | CP001071_1_1115 | -
rxn09889_c0: dihydroxy-acid dehydratase (2,3-dihydroxy-3-methylpentanoate) | 2,3-Dihydroxy-3-methylvalerate → H2O + (R)-2-Oxo-3-methylpentanoate | cytosol | 4.2.1.9 | CP001071_1_1115 | -
rxn08043_c0: pyruvate:2-oxobutanoate acetaldehydetransferase (decarboxylating) | H+ + Pyruvate + 2-Oxobutyrate → CO2 + 2-Aceto-2-hydroxybutanoate | cytosol | 2.2.1.6 | CP001071_1_1653 | -
rxn15021_c0: pyruvate:pyruvate acetaldehydetransferase (decarboxylating) | H+ + 2 Pyruvate → CO2 + (2S)-2-hydroxy-2-methyl-3-oxobutanoate | cytosol | 2.2.1.6 | CP001071_1_1653 | -
rxn15511_c0: (S)-2-Acetolactate methylmutase | (2S)-2-hydroxy-2-methyl-3-oxobutanoate ⇌ 2-Oxo-3-hydroxyisovalerate | cytosol | 1.1.1.86 | CP001071_1_1180 | -
rxn03068_c0: (R)-2,3-Dihydroxy-3-methylbutanoate:NADP+ oxidoreductase (isomerizing) | NADP + 2,3-Dihydroxy-isovalerate ⇌ H+ + NADPH + 2-Oxo-3-hydroxyisovalerate | cytosol | 1.1.1.86 | CP001071_1_1180 | -
rxn02186_c0: 2,3-Dihydroxy-3-methylbutanoate:NADP+ oxidoreductase (isomerizing) | H+ + ALCTT + NADPH → NADP + 2,3-Dihydroxy-isovalerate | cytosol | 1.1.1.86 | CP001071_1_1180 | -
rxn00898_c0: 2,3-Dihydroxy-3-methylbutanoate hydro-lyase | 2,3-Dihydroxy-isovalerate → H2O + 3-Methyl-2-oxobutanoate | cytosol | 4.2.1.9 | CP001071_1_1115 | -
rxn15467_c0: (R)-2,3-Dihydroxy-3-methylbutanoate hydro-lyase | (2R)-2,3-dihydroxy-3-methylbutanoate → H2O + 3-Methyl-2-oxobutanoate | cytosol | 4.2.1.9 | CP001071_1_1115 | -

Genes: CP001071_1_1653, CP001071_1_889, CP001071_1_1529, CP001071_1_1785, CP001071_1_1809, CP001071_1_1115, CP001071_1_1180